Fatty acid activation in an organism or community that the file does not name
Subsystem of SRR9274619.asm1 (Gibbons-Lab/2021_microbiome_course_data), a genome-scale metabolic model of an organism or community that the file does not name. It holds 7 reactions and 5 genes.
The model file names no subsystems; reactions are grouped by the subsystem or pathway that their identifiers have in BiGG, VMH, KEGG or MetaCyc, so a group may be only a fragment of its pathway.

reaction | equation | compartment | EC | gene rule | PMID
FACOAL160: Fatty acid  CoA ligase  hexadecanoate | ATP + CoA + Hexadecanoate (n-C16:0) => AMP + Palmitoyl-CoA (n-C16:0CoA) + Diphosphate | cytosol | 6.2.1.3 | k141_6_101 or k141_6_106 or k141_6_158 or k141_7_21 | -
FACOAL161: Fatty acid  CoA ligase  hexadecenoate | ATP + CoA + Hexadecenoate (n-C16:1) => AMP + Hexadecenoyl-CoA (n-C16:1CoA) + Diphosphate | cytosol | - | k141_6_101 or k141_6_106 or k141_6_158 or k141_7_21 | -
FACOAL180: Fatty acid  CoA ligase  octadecanoate | ATP + CoA + Octadecanoate (n-C18:0) => AMP + Diphosphate + Stearoyl-CoA (n-C18:0CoA) | cytosol | 6.2.1.3 | k141_6_101 or k141_6_106 or k141_6_158 or k141_7_21 | -
FACOAL181: Fatty acid  CoA ligase  octadecenoate | ATP + CoA + Octadecenoate (n-C18:1) => AMP + Octadecenoyl-CoA (n-C18:1CoA) + Diphosphate | cytosol | - | k141_26_264 or k141_6_101 or k141_6_106 or k141_6_158 or k141_7_21 | -
FACOAL1812: Fatty-acid--CoA ligase | ATP + CoA + Vaccenic acid => AMP + Diphosphate + Vaccenyl coenzyme A | cytosol | - | k141_6_106 or k141_7_21 | -
FACOAL1821: Linoleic acid:CoA ligase (AMP-forming) | ATP + CoA + Linoleic acid (all cis C18:2) n-6 => AMP + Linoleic coenzyme A + Diphosphate | cytosol | 6.2.1.3 | k141_6_101 or k141_6_106 or k141_6_158 or k141_7_21 | -
FACOAL80: Fatty-acid--CoA ligase (octanoate) | ATP + CoA + Octanoate (n-C8:0) => AMP + Octanoyl-CoA (n-C8:0CoA) + Diphosphate | cytosol | 6.2.1.3 | k141_6_101 or k141_6_106 or k141_6_158 or k141_7_21 | -